Lactobacillus reuteri mlc3 (Tjmoutinho/Lactobacillus): Glycolysis / Gluconeogenesis
Organism: Limosilactobacillus reuteri subsp. pararodentium
19 reactions and 30 genes.
The model file names no subsystems; reactions are grouped by the subsystem or pathway that their identifiers have in BiGG, VMH, KEGG or MetaCyc, so a group may be only a fragment of its pathway.

1. ITP:oxaloacetate carboxy-lyase (adding ITP; phosphoenolpyruvate-forming) (rxn00519_c), EC 4.1.1.32
   Oxaloacetate + ITP <-> CO2 + Phosphoenolpyruvate + IDP  (cytosol)
   Genes: 863369_._3_._peg_._1595

2. ATP:pyruvate 2-O-phosphotransferase (rxn00148_c), EC 2.7.1.40
   ATP + Pyruvate <-> ADP + Phosphoenolpyruvate + H+  (cytosol)
   Genes: 863369_._3_._peg_._608

3. 2-phospho-D-glycerate hydro-lyase (phosphoenolpyruvate-forming) (rxn00459_c), EC 4.2.1.11
   2-Phospho-D-glycerate <-> H2O + Phosphoenolpyruvate  (cytosol)
   Genes: 863369_._3_._peg_._1235 or 863369_._3_._peg_._1145

4. D-Glyceraldehyde-3-phosphate:NAD+ oxidoreductase(phosphorylating) (rxn00781_c), EC 1.2.1.12, 1.2.1.59
   NAD + Phosphate + Glyceraldehyde3-phosphate <-> NADH + H+ + 1,3-Bisphospho-D-glycerate  (cytosol)
   Genes: 863369_._3_._peg_._1232

5. ATP:3-phospho-D-glycerate 1-phosphotransferase (rxn01100_c), EC 2.7.2.3
   ATP + 3-Phosphoglycerate <-> ADP + 1,3-Bisphospho-D-glycerate  (cytosol)
   Genes: 863369_._3_._peg_._1233

6. 3-phospho-D-glycerate 1,2-phosphomutase (rxn01216_c), EC 5.4.2.1, 5.4.2.4
   H+ + 1,3-Bisphospho-D-glycerate <-> DPG  (cytosol)
   Genes: 863369_._3_._peg_._1219

7. GTP:oxaloacetate carboxy-lyase (adding GTP;phosphoenolpyruvate-forming) (rxn00305_c), EC 4.1.1.32
   Oxaloacetate + GTP -> CO2 + GDP + Phosphoenolpyruvate  (cytosol)
   Genes: 863369_._3_._peg_._1595

8. (S)-Lactate:NAD+ oxidoreductase (rxn00499_c), EC 1.1.1.27
   NAD + L-Lactate <-> NADH + Pyruvate + H+  (cytosol)
   Genes: (863369_._3_._peg_._1272 or 863369_._3_._peg_._1404 or 863369_._3_._peg_._1869 or 863369_._3_._peg_._367 or 863369_._3_._peg_._419 or 863369_._3_._peg_._733) or (863369_._3_._peg_._1272 or 863369_._3_._peg_._1404 or 863369_._3_._peg_._1869 or 863369_._3_._peg_._367 or 863369_._3_._peg_._419 or 863369_._3_._peg_._733)

9. pyruvate:thiamin diphosphate acetaldehydetransferase (decarboxylating) (rxn00011_c), EC 1.2.4.1, 2.2.1.6, 4.1.1.1
   Pyruvate + TPP + H+ -> CO2 + 2-Hydroxyethyl-ThPP  (cytosol)
   Genes: 863369_._3_._peg_._461 or (863369_._3_._peg_._1808 and 863369_._3_._peg_._1809)

10. 2-(alpha-Hydroxyethyl)thiamine diphosphate:lipoamide (rxn02342_c), EC 1.2.4.1
   Lipoamide + 2-Hydroxyethyl-ThPP <-> TPP + S-Acetyldihydrolipoamide  (cytosol)
   Genes: 863369_._3_._peg_._1808 and 863369_._3_._peg_._1809

11. acetyl-CoA:enzyme N6-(dihydrolipoyl)lysine S-acetyltransferase (rxn01871_c), EC 2.3.1.12
   Acetyl-CoA + Dihydrolipoamide <-> CoA + S-Acetyldihydrolipoamide  (cytosol)
   Genes: 863369_._3_._peg_._1807

12. D-glyceraldehyde-3-phosphate aldose-ketose-isomerase (rxn00747_c), EC 5.3.1.1
   Glyceraldehyde3-phosphate <-> Glycerone-phosphate  (cytosol)
   Genes: 863369_._3_._peg_._1234 or 863369_._3_._peg_._1379 or 863369_._3_._peg_._1448

13. 2-Phospho-D-glycerate 2,3-phosphomutase (rxn01106_c), EC 5.4.2.1, 5.4.2.11, 5.4.2.12
   2-Phospho-D-glycerate <-> 3-Phosphoglycerate  (cytosol)
   Genes: 863369_._3_._peg_._1325 or 863369_._3_._peg_._475

14. Ethanol:NAD+ oxidoreductase (rxn00543_c), EC 1.1.1.1, 1.1.1.71
   NAD + Ethanol <-> NADH + H+ + Acetaldehyde  (cytosol)
   Genes: (863369_._3_._peg_._1351 or 863369_._3_._peg_._1863 or 863369_._3_._peg_._1911 or 863369_._3_._peg_._532) or (863369_._3_._peg_._1351 or 863369_._3_._peg_._1863 or 863369_._3_._peg_._1911 or 863369_._3_._peg_._532)

15. alpha-D-Glucose 1-phosphate 1,6-phosphomutase (rxn00704_c), EC 5.4.2.2, 5.4.2.5
   Glucose-1-phosphate <-> D-glucose-6-phosphate  (cytosol)
   Genes: 863369_._3_._peg_._1155

16. alpha-D-Glucose 6-phosphate ketol-isomerase (rxn01977_c), EC 5.1.3.15, 5.3.1.9
   D-glucose-6-phosphate <-> beta-D-Glucose 6-phosphate  (cytosol)
   Genes: 863369_._3_._peg_._1691

17. beta-D-Glucose 6-phosphate ketol-isomerase (rxn02380_c), EC 5.3.1.9
   beta-D-Glucose 6-phosphate <-> D-fructose-6-phosphate  (cytosol)
   Genes: 863369_._3_._peg_._1691

18. ATP:beta-D-glucose 6-phosphotransferase (rxn01169_c), EC 2.7.1.1, 2.7.1.2
   ATP + beta-D-Glucose <-> ADP + H+ + beta-D-Glucose 6-phosphate  (cytosol)
   Genes: 863369_._3_._peg_._1642

19. D-glucose 1-epimerase (rxn01171_c), EC 5.1.3.3
   D-Glucose <-> beta-D-Glucose  (cytosol)
   Genes: 863369_._3_._peg_._1859